Starch and sucrose metabolism in Gardnerella pickettii JCP8017B
Subsystem of 1261063.4 (emmamglass/bacterialvaginosis_interactions), a genome-scale metabolic model of Gardnerella pickettii JCP8017B. It holds 6 reactions and 12 genes.
The model file names no subsystems; reactions are grouped by the subsystem or pathway that their identifiers have in BiGG, VMH, KEGG or MetaCyc, so a group may be only a fragment of its pathway.
Gene identifiers with a prefix, such as cpf:CPF_1087, appear to be sequence matches in KEGG and can belong to other species.

1. 1,4-alpha-D-Glucan:orthophosphate alpha-D-glucosyltransferase, EC 2.4.1.1
   Amylose + Glucose-1-phosphate <=> Starch + Phosphate  (cytosol)
   Genes: cpf:CPF_1087 or gvg:HMPREF0421_21227 or ppac:PAP_09225 or gvh:HMPREF9231_1311 or gva:HMPREF0424_0610 or gvh:HMPREF9231_0024 or gvg:HMPREF0421_20237 or gvg:HMPREF0421_21288

2. D-Glucoside glucohydrolase, EC 3.2.1.21
   D-Glucoside + H2O <=> ROH + D-Glucose  (cytosol)
   Genes: now:GBF35_11770

3. Cellobiose Glucohydrolase, EC 3.2.1.21
   CELB + H2O <=> 2 beta-D-Glucose  (cytosol)
   Genes: now:GBF35_11770

4. Isomaltose 6-alpha-D-glucanohydrolase, EC 3.2.1.10
   Brachiose + H2O <=> beta-D-Glucose + ALPHA-D-GLUCOSE  (cytosol)
   Genes: gvh:HMPREF9231_0082

5. Hexokinase, EC 2.7.1.1, 2.7.1.4
   FRUCTOSE + ATP <=> ADP + H+ + 6-O-phosphonato-beta-D-fructofuranose  (cytosol)
   Genes: gvh:HMPREF9231_0350

6. beta-D-Glucose 1-phosphate 1,6-phosphomutase, EC 5.4.2.6
   beta-D-Glucose 1-phosphate <=> beta-D-Glucose 6-phosphate  (cytosol)
   Genes: hqi:H9L05_16355

Genes: cpf:CPF_1087, gvg:HMPREF0421_21227, ppac:PAP_09225, gvh:HMPREF9231_1311, gva:HMPREF0424_0610, gvh:HMPREF9231_0024, gvg:HMPREF0421_20237, gvg:HMPREF0421_21288, now:GBF35_11770, gvh:HMPREF9231_0082, gvh:HMPREF9231_0350, hqi:H9L05_16355